Organism: Bos taurus
Category: Metabolite Pathway / Metabolic

## Description
A triglyceride (TG, triacylglycerol, TAG, or triacylglyceride) is an ester derived from glycerol and three fatty acids. Triglycerides are the main constituents of body fat in humans and other animals, as well as vegetable fat. They are also present in the blood to enable the bidirectional transference of adipose fat and blood glucose from the liver, and are a major component of human skin oils (Wikipedia). De novo biosynthesis of triglycerides is also known as the phosphatidic acid pathway, and it is mainly associated with the liver and adipose tissue. All membrane-localized enzymes are coloured dark green in the image. First, dihydroxyacetone phosphate (or glycerone phosphate) from glycolysis is used by the cytosolic enzyme glycerol-3-phosphate dehydrogenase [NAD(+)] to synthesize sn-glycerol 3-phosphate. Second, the mitochondrial outer membrane enzyme glycerol-3-phosphate acyltransferase esterifies an acyl-group to the sn-1 position of sn-glycerol 3-phosphate to form 1-acyl-sn-glycerol 3-phosphate (lysophosphatidic acid or LPA). The next three steps are localized to the endoplasmic reticulum membrane. The enzyme 1-acyl-sn-glycerol-3-phosphate acyltransferase converts LPA into phosphatidic acid (1,2-diacyl-sn-glycerol 3-phosphate) by esterifying an acyl-group to the sn-2 position of the glycerol backbone. Next, magnesium-dependent phosphatidate phosphatase catalyzes the conversion of phosphatidic acid into diacylglycerol. Last, the enzyme diacylglycerol O-acyltransferase synthesizes triacylglycerol from diacylglycerol and a fatty acyl-CoA.

## Reactions
1. NADH + Dihydroxyacetone phosphate + Hydrogen Ion => NAD + Glycerol 3-phosphate; catalysed by Glycerol-3-phosphate dehydrogenase [NAD(+)], cytoplasmic (GPD1)
2. Arachidonyl-CoA + Glycerol 3-phosphate => Coenzyme A + LPA(20:4(5Z,8Z,11Z,14Z)/0:0); catalysed by Dihydroxyacetone phosphate acyltransferase (GNPAT)
3. Transport: LPA(20:4(5Z,8Z,11Z,14Z)/0:0) [Mitochondrial Outer Membrane] => LPA(20:4(5Z,8Z,11Z,14Z)/0:0) [Endoplasmic Reticulum Membrane]
4. Clupanodonoyl-CoA + LPA(20:4(5Z,8Z,11Z,14Z)/0:0) => Coenzyme A + PA(20:4(5Z,8Z,11Z,14Z)/22:5(7Z,10Z,13Z,16Z,19Z)); catalysed by 1-acyl-sn-glycerol-3-phosphate acyltransferase alpha (AGPAT1)
5. Water + PA(20:4(5Z,8Z,11Z,14Z)/22:5(7Z,10Z,13Z,16Z,19Z)) => DG(20:4(5Z,8Z,11Z,14Z)/22:5(7Z,10Z,13Z,16Z,19Z)/0:0) + Phosphate; catalysed by Lipin 1 (LPIN1)
6. Tetracosanoyl-CoA + DG(20:4(5Z,8Z,11Z,14Z)/22:5(7Z,10Z,13Z,16Z,19Z)/0:0) => Coenzyme A + TG(20:4(5Z,8Z,11Z,14Z)/22:5(7Z,10Z,13Z,16Z,19Z)/24:0); catalysed by Diacylglycerol O-acyltransferase 1 (DGAT1)

## Linked pathways
Glycolysis via Dihydroxyacetone phosphate

## Proteins
Glycerol-3-phosphate dehydrogenase [NAD(+)], cytoplasmic (GPD1, Q5EA88); Dihydroxyacetone phosphate acyltransferase (GNPAT, A4IF87); Lipin 1 (LPIN1, E1BPE8); Diacylglycerol O-acyltransferase 1 (DGAT1, Q8MK44); 1-acyl-sn-glycerol-3-phosphate acyltransferase alpha (AGPAT1, Q95JH2)

## Metabolites
Arachidonyl-CoA; Clupanodonoyl-CoA; Coenzyme A; DG(20:4(5Z,8Z,11Z,14Z)/22:5(7Z,10Z,13Z,16Z,19Z)/0:0); Dihydroxyacetone phosphate; Glycerol 3-phosphate; Hydrogen Ion; LPA(20:4(5Z,8Z,11Z,14Z)/0:0); NAD; NADH; PA(20:4(5Z,8Z,11Z,14Z)/22:5(7Z,10Z,13Z,16Z,19Z)); Phosphate; TG(20:4(5Z,8Z,11Z,14Z)/22:5(7Z,10Z,13Z,16Z,19Z)/24:0); Tetracosanoyl-CoA; Water

## References
PMID 8944226, PMID 16305752, PMID 11860120, PMID 19393038, PMID 11827942, PMID 12077321

Pathway: De Novo Triacylglycerol Biosynthesis TG(20:4(5Z,8Z,11Z,14Z)/22:5(7Z,10Z,13Z,16Z,19Z)/24:0) (SMP0076857, PW077873)